One subsystem of SRR9220547.asm1 (Gibbons-Lab/2021_microbiome_course_data), a genome-scale metabolic model of an organism or community that the file does not name: 50 reactions and 21 genes.
The model file names no subsystems; reactions are grouped by the subsystem or pathway that their identifiers have in BiGG, VMH, KEGG or MetaCyc, so a group may be only a fragment of its pathway.

1. Adenylate kinase (Inorganic triphosphate), EC 2.7.4.3
   AMP + Inorganic triphosphate ⇌ ADP + Diphosphate  (cytosol)
   Genes: k141_1552_24

2. Adenylate kinase (Inorganic triphosphate)
   AMP + Inorganic triphosphate ⇌ ADP + Diphosphate  (cytosol)
   Genes: k141_1552_24

3. ADPribose diphosphatase
   ADPribose + H2O → AMP + Alpha-D-Ribose 5-phosphate + 2 H+  (cytosol)
   Genes: k141_1321_12

4. NCAIR synthetase and NCAIR mutase
   5-amino-1-(5-phospho-D-ribosyl)imidazole + ATP + Bicarbonate → 5-amino-1-(5-phospho-D-ribosyl)imidazole-4-carboxylate + ADP + H+ + Phosphate  (cytosol)
   Genes: k141_775_73 and k141_775_74

5. ATP pyridoxal 5'-phosphotransferase
   ATP + Pyridoxamine → ADP + Pyridoxamine 5'-phosphate + H+  (cytosol)
   Genes: k141_309_137

6. Carbamate kinase
   ATP + CO2 + Ammonium → ADP + Carbamoyl phosphate + 2 H+  (cytosol)
   Genes: k141_460_35

7. Aspartate carbamoyltransferase
   L-Aspartate + Carbamoyl phosphate → N-Carbamoyl-L-aspartate + H+ + Phosphate  (cytosol)
   Genes: k141_304_11

8. DTTP cytidine 5'-phosphotransferase
   Cytidine + DTTP ⇌ CMP + DTDP + H+  (cytosol)
   Genes: k141_88_18

9. NAD kinase dTTP
   DTTP + NAD+ ⇌ DTDP + NADP+ + H+  (cytosol)
   Genes: k141_477_40

10. CMP deaminase, EC 3.5.4.12
   CMP + H2O + H+ → Ammonium + UMP  (cytosol)
   Genes: k141_775_34

11. CTP synthase  NH3, EC 6.3.4.2
   ATP + Ammonium + UTP → ADP + CTP + 2 H+ + Phosphate  (cytosol)
   Genes: k141_303_9

12. Cytidine kinase (ATP)
   ATP + Cytidine → ADP + CMP + H+  (cytosol)
   Genes: k141_88_18

13. Cytidine kinase (GTP)
   Cytidine + GTP → CMP + GDP + H+  (cytosol)
   Genes: k141_88_18

14. Cytidylate kinase (dCMP,dGTP)
   Cytidine + DGTP ⇌ CMP + DGDP + H+  (cytosol)
   Genes: k141_88_18

15. DATP cytidine 5'-phosphotransferase
   Cytidine + DATP → CMP + DADP + H+  (cytosol)
   Genes: k141_88_18

16. Deoxyadenosine kinase
   ATP + Deoxyadenosine → ADP + DAMP + H+  (cytosol)
   Genes: k141_907_5

17. DATP uridine 5'-phosphotransferase
   DATP + Uridine → DADP + UMP + H+  (cytosol)
   Genes: k141_88_18

18. DCTP cytidine 5'-phosphotransferase
   Cytidine + DCTP → CMP + DCDP + H+  (cytosol)
   Genes: k141_88_18

19. ATP deoxyguanosine 5'-phosphotransferase
   ATP + Deoxyguanosine → ADP + DGMP + H+  (cytosol)
   Genes: k141_907_5

20. DGTP uridine 5'-phosphotransferase
   DGTP + Uridine → DGDP + UMP + H+  (cytosol)
   Genes: k141_88_18

21. Dihydoorotic acid dehydrogenase NAD
   (S)-Dihydroorotate + NAD+ → H+ + NADH + Orotate  (cytosol)
   Genes: k141_304_6 and k141_304_7

22. Deoxyribokinase
   ATP + Deoxyribose → 2-Deoxy-D-ribose 5-phosphate + ADP + H+  (cytosol)
   Genes: k141_1321_32

23. DTTP uridine 5'-phosphotransferase
   DTTP + Uridine → DTDP + UMP + H+  (cytosol)
   Genes: k141_88_18

24. DUTP cytidine 5'-phosphotransferase
   Cytidine + DUTP → CMP + DUDP + H+  (cytosol)
   Genes: k141_88_18

25. Deoxyuridine phosphorylase
   Deoxyuridine + Phosphate ⇌ 2-Deoxy-D-ribose 1-phosphate + Uracil  (cytosol)
   Genes: k141_109_14 or k141_109_23

26. Purine-nucleoside phosphorylase (Deoxyadenosine)
   Deoxyadenosine + Phosphate ⇌ 2-Deoxy-D-ribose 1-phosphate + Adenine  (cytosol)
   Genes: k141_109_14

27. Purine-nucleoside phosphorylase (Deoxyguanosine)
   Deoxyguanosine + Phosphate ⇌ 2-Deoxy-D-ribose 1-phosphate + Guanine  (cytosol)
   Genes: k141_109_14

28. Purine-nucleoside phosphorylase (Deoxyinosine)
   Deoxyinosine + Phosphate ⇌ 2-Deoxy-D-ribose 1-phosphate + Hypoxanthine  (cytosol)
   Genes: k141_109_14

29. Purine-nucleoside phosphorylase (Inosine)
   Inosine + Phosphate ⇌ Hypoxanthine + Alpha-D-Ribose 1-phosphate  (cytosol)
   Genes: k141_109_14

30. Purine-nucleoside phosphorylase (Adenosine)
   Adenosine + Phosphate ⇌ Adenine + Alpha-D-Ribose 1-phosphate  (cytosol)
   Genes: k141_109_14

31. Purine-nucleoside phosphorylase (Xanthosine)
   Phosphate + Xanthosine ⇌ Alpha-D-Ribose 1-phosphate + Xanthine  (cytosol)
   Genes: k141_109_14

32. Pyrimidine-nucleoside phosphorylase (cytosine)
   Cytidine + Phosphate ⇌ Cytosine + Alpha-D-Ribose 1-phosphate  (cytosol)
   Genes: k141_109_23

33. DUTP uridine 5'-phosphotransferase
   DUTP + Uridine → DUDP + UMP + H+  (cytosol)
   Genes: k141_88_18

34. Glutamyl-tRNA synthetase
   ATP + L-Glutamate + TRNA (Glu) → AMP + L-Glutamyl-tRNA(Glu) + Diphosphate  (cytosol)
   Genes: k141_508_6

35. 5-Methylcytosine aminohydrolase, EC 3.5.4.1
   5-Methylcytosine + H2O + H+ → Ammonium + Thymine  (cytosol)
   Genes: k141_1235_11

36. Nucleoside triphosphate pyrophosphorylase (ditp)
   DITP(4-) + H2O → DIMP C10H12N4O7P + Diphosphate + H+  (cytosol)
   Genes: k141_162_12

37. Nucleoside triphosphate pyrophosphorylase (xtp)
   H2O + XTP → Diphosphate + Xanthosine 5'-phosphate + H+  (cytosol)
   Genes: k141_162_12

38. Nucleoside triphosphate pyrophosphorylase (dgtp)
   DGTP + H2O → DGMP + Diphosphate + H+  (cytosol)
   Genes: k141_162_12

39. Nucleoside triphosphate pyrophosphorylase (gtp)
   GTP + H2O → GMP + Diphosphate + H+  (cytosol)
   Genes: k141_162_12

40. Nucleoside triphosphate pyrophosphorylase (utp)
   H2O + UTP → Diphosphate + UMP + H+  (cytosol)
   Genes: k141_162_12

41. Nucleoside triphosphate pyrophosphorylase (itp)
   H2O + ITP → IMP + Diphosphate + H+  (cytosol)
   Genes: k141_162_12

42. Purine-nucleoside phosphorylase (Guanosine)
   Guanosine + Phosphate → Guanine + Alpha-D-Ribose 1-phosphate  (cytosol)
   Genes: k141_109_14

43. Pyrimidine-nucleoside phosphorylase (uracil)
   Phosphate + Uridine → Alpha-D-Ribose 1-phosphate + Uracil  (cytosol)
   Genes: k141_109_23

44. UTP cytidine 5'-phosphotransferase
   Cytidine + UTP → CMP + UDP + H+  (cytosol)
   Genes: k141_88_18

45. DCTP uridine 5'-phosphotransferase
   DCTP + Uridine → DCDP + UMP + H+  (cytosol)
   Genes: k141_88_18

46. UTP uridine 5'-phosphotransferase
   Uridine + UTP → UDP + UMP + H+  (cytosol)
   Genes: k141_88_18

47. Uridine kinase (ATP:Uridine)
   ATP + Uridine → ADP + UMP + H+  (cytosol)
   Genes: k141_88_18

48. Uridine kinase (GTP:Uridine)
   GTP + Uridine → GDP + UMP + H+  (cytosol)
   Genes: k141_88_18

49. Uridine kinase (ITP:Uridine)
   ITP + Uridine → IDP + UMP + H+  (cytosol)
   Genes: k141_88_18

50. ITP cytidine 5'-phosphotransferase
   Cytidine + ITP → CMP + IDP + H+  (cytosol)
   Genes: k141_309_78

Subsystem: Nucleotide Metabolism